Pathway: Ubiquinone and other terpenoid-quinone biosynthesis - Rhodococcus sp. 11-3
KEGG pathway rhou00130
Organism: Rhodococcus sp. 11-3 (Prokaryotes > Bacteria > Actinomycetota > Rhodococcus)
Genes are placed on KEGG's reference pathway by orthology. The organism may not use every step.
Only part of this genome's gene assignments is listed here.
Class: Metabolism > Metabolism of cofactors and vitamins

## Reactions
  Isochorismate => 2-Succinyl-5-enolpyruvyl-6-hydroxy-3-cyclohexene-1-carboxylate. Isochorismate + 2-Oxoglutarate <=> 2-Succinyl-5-enolpyruvyl-6-hydroxy-3-cyclohexene-1-carboxylate + CO2 (R08165, EC 2.2.1.9). Catalysed by 2-succinyl-5-enolpyruvyl-6-hydroxy-3-cyclohexene-1-carboxylate synthase: menD (KZJ41_20165).
  2-Succinylbenzoate => 2-Succinylbenzoyl-CoA. ATP + 2-Succinylbenzoate + CoA <=> AMP + Diphosphate + 2-Succinylbenzoyl-CoA (R04030, EC 6.2.1.26). Catalysed by o-succinylbenzoate---CoA ligase: menE (KZJ41_20255).
  1,4-Dihydroxy-2-naphthoyl-CoA => 1,4-Dihydroxy-2-naphthoate. 1,4-Dihydroxy-2-naphthoyl-CoA + H2O <=> 1,4-Dihydroxy-2-naphthoate + CoA (R07262, EC 3.1.2.28). Catalysed by 1,4-dihydroxy-2-naphthoyl-CoA hydrolase: KZJ41_15050.
  3-(4-Hydroxyphenyl)pyruvate => Homogentisate. 3-(4-Hydroxyphenyl)pyruvate + Oxygen <=> Homogentisate + CO2 (R02521, EC 1.13.11.27). Catalysed by 4-hydroxyphenylpyruvate dioxygenase: hppD (KZJ41_25495).
